# Thiamine metabolism - Dehalococcoides mccartyi VS
KEGG pathway dev00730
Organism: Dehalococcoides mccartyi VS (Prokaryotes > Bacteria > Chloroflexota > Dehalococcoides)
The steps and any description are KEGG's general ones. This genome's genes are matched to them by orthology.
Class: Metabolism > Metabolism of cofactors and vitamins

[Thiamine biosynthesis, archaea, AIR (+ NAD+) => TMP/TPP (module M00896, partly present)]
(1) Glycine + NAD+ => ADP-5-ethyl-4-methylthiazole-2-carboxylate. Reaction R12026. No gene is listed for this step.
(2) ADP-5-ethyl-4-methylthiazole-2-carboxylate => 2-(2-Carboxy-4-methylthiazol-5-yl)ethyl phosphate. Reaction R10711. No gene is listed for this step.
(3) New starting compound: Aminoimidazole ribotide => 4-Amino-2-methyl-5-(phosphooxymethyl)pyrimidine. Aminoimidazole ribotide + S-Adenosyl-L-methionine <=> 4-Amino-2-methyl-5-(phosphooxymethyl)pyrimidine + 5'-Deoxyadenosine + L-Methionine + Formate + CO (R03472, EC 4.1.99.17). Catalysed by phosphomethylpyrimidine synthase: thiC (DhcVS_681).
(4) 4-Amino-2-methyl-5-(phosphooxymethyl)pyrimidine => 4-Amino-5-hydroxymethyl-2-methylpyrimidine diphosphate. Reaction R04509. No gene is listed for this step.
(5) 4-Amino-5-hydroxymethyl-2-methylpyrimidine diphosphate + 2-(2-Carboxy-4-methylthiazol-5-yl)ethyl phosphate => Thiamin monophosphate. 4-Amino-5-hydroxymethyl-2-methylpyrimidine diphosphate + 2-(2-Carboxy-4-methylthiazol-5-yl)ethyl phosphate <=> Thiamin monophosphate + Diphosphate + CO2 (R10712, EC 2.5.1.3). Catalysed by thiamine-phosphate pyrophosphorylase: DhcVS_688.
(6) Thiamin monophosphate => Thiamin diphosphate. ATP + Thiamin monophosphate <=> ADP + Thiamin diphosphate (R00617, EC 2.7.4.16). Catalysed by thiamine-monophosphate kinase: thiL (DhcVS_340).

[Further reactions]
- 4-Amino-5-hydroxymethyl-2-methylpyrimidine diphosphate + 4-Methyl-5-(2-phosphooxyethyl)thiazole => Thiamin monophosphate. 4-Amino-5-hydroxymethyl-2-methylpyrimidine diphosphate + 4-Methyl-5-(2-phosphooxyethyl)thiazole <=> Diphosphate + Thiamin monophosphate (R03223, EC 2.5.1.3). Catalysed by thiamine-phosphate pyrophosphorylase: DhcVS_688.
- Thiamin diphosphate => Thiamin triphosphate. Thiamin diphosphate + ADP <=> Thiamin triphosphate + AMP (R11319, EC 2.7.4.3). Catalysed by adenylate kinase: adk (DhcVS_437).
- D-Glyceraldehyde 3-phosphate + Pyruvate => 1-Deoxy-D-xylulose 5-phosphate. Pyruvate + D-Glyceraldehyde 3-phosphate <=> 1-Deoxy-D-xylulose 5-phosphate + CO2 (R05636, EC 2.2.1.7). Catalysed by 1-deoxy-D-xylulose-5-phosphate synthase: dxs (DhcVS_652).
- [Enzyme]-cysteine + L-Cysteine => [Enzyme]-S-sulfanylcysteine. [Enzyme]-cysteine + L-Cysteine <=> [Enzyme]-S-sulfanylcysteine + L-Alanine (R07460, EC 2.8.1.7). Catalysed by cysteine desulfurase: DhcVS_70.
